A KEGG organism pathway
Organism: Arthrobacter sp. NyZ413 (Prokaryotes > Bacteria > Actinomycetota > Arthrobacter)
Genes are placed on KEGG's reference pathway by orthology. The organism may not use every step.

Reaction sequence 1
1) beta-D-Glucose 6-phosphate => D-Glucono-1,5-lactone 6-phosphate. beta-D-Glucose 6-phosphate + NADP+ <=> D-Glucono-1,5-lactone 6-phosphate + NADPH + H+ (R02736, EC 1.1.1.363, 1.1.1.49). Catalysed by glucose-6-phosphate 1-dehydrogenase: zwf (ABCW42_09680), zwf (ABCW42_11900), ABCW42_13070, zwf (ABCW42_19355). Alternatively: beta-D-Glucose 6-phosphate + NAD+ <=> D-Glucono-1,5-lactone 6-phosphate + NADH + H+ (R10907, EC 1.1.1.363). Catalysed by glucose-6-phosphate 1-dehydrogenase: zwf, ABCW42_13070.
2) D-Glucono-1,5-lactone 6-phosphate => 6-Phospho-D-gluconate. D-Glucono-1,5-lactone 6-phosphate + H2O <=> 6-Phospho-D-gluconate (R02035, EC 3.1.1.31). Catalysed by 6-phosphogluconolactonase: pgl (ABCW42_11910).
3) 6-Phospho-D-gluconate => D-Ribulose 5-phosphate. 6-Phospho-D-gluconate + NADP+ <=> D-Ribulose 5-phosphate + CO2 + NADPH + H+ (R01528, EC 1.1.1.44). Catalysed by 6-phosphogluconate dehydrogenase: gnd (ABCW42_00015), gndA (ABCW42_12880), gnd (ABCW42_19425). Alternatively: 6-Phospho-D-gluconate + NAD+ <=> D-Ribulose 5-phosphate + CO2 + NADH + H+ (R10221, EC 1.1.1.343). Catalysed by 6-phosphogluconate dehydrogenase: gnd, gndA.
4) D-Ribulose 5-phosphate <=> D-Xylulose 5-phosphate (R01529, EC 5.1.3.1). Catalysed by ribulose-phosphate 3-epimerase: rpe (ABCW42_08545), rpe (ABCW42_19295).
5) From the product of step 3: D-Ribulose 5-phosphate <=> D-Ribose 5-phosphate. D-Ribose 5-phosphate <=> D-Ribulose 5-phosphate (R01056, EC 5.3.1.6). Catalysed by ribose 5-phosphate isomerase B: ABCW42_01315, ABCW42_12715, ABCW42_17575, ABCW42_19305.
6) D-Ribose 5-phosphate + D-Xylulose 5-phosphate <=> Sedoheptulose 7-phosphate + D-Glyceraldehyde 3-phosphate. Sedoheptulose 7-phosphate + D-Glyceraldehyde 3-phosphate <=> D-Ribose 5-phosphate + D-Xylulose 5-phosphate (R01641, EC 2.2.1.1). Catalysed by transketolase: ABCW42_10170, tkt (ABCW42_11885), ABCW42_17545, ABCW42_17550, tkt (ABCW42_19285).
7) Sedoheptulose 7-phosphate + D-Glyceraldehyde 3-phosphate <=> D-Erythrose 4-phosphate + D-Fructose 6-phosphate (R08575, EC 2.2.1.2). Catalysed by transaldolase: tal (ABCW42_09595), tal (ABCW42_11890), tal (ABCW42_19290).
8) D-Erythrose 4-phosphate + D-Xylulose 5-phosphate <=> D-Fructose 6-phosphate + D-Glyceraldehyde 3-phosphate. D-Fructose 6-phosphate + D-Glyceraldehyde 3-phosphate <=> D-Erythrose 4-phosphate + D-Xylulose 5-phosphate (R01067, EC 2.2.1.1). Catalysed by transketolase: ABCW42_10170, tkt, ABCW42_17545, ABCW42_17550.
9) D-Fructose 6-phosphate <=> alpha-D-Glucose 6-phosphate. alpha-D-Glucose 6-phosphate <=> D-Fructose 6-phosphate (R13199, EC 5.3.1.9). Catalysed by glucose-6-phosphate isomerase: ABCW42_09685, ABCW42_11895.
10) alpha-D-Glucose 6-phosphate <=> beta-D-Glucose 6-phosphate (R02739, EC 5.3.1.9). Catalysed by glucose-6-phosphate isomerase: ABCW42_09685, ABCW42_11895.

Reaction sequence 2
1) alpha-D-Glucose => alpha-D-Glucose 6-phosphate. ATP + alpha-D-Glucose <=> ADP + alpha-D-Glucose 6-phosphate (R01786, EC 2.7.1.2). Catalysed by glucokinase: ABCW42_02775, ABCW42_06710, ABCW42_07910. Alternatively: Polyphosphate + alpha-D-Glucose <=> Polyphosphate + alpha-D-Glucose 6-phosphate (R02189, EC 2.7.1.63). Catalysed by polyphosphate glucokinase: ABCW42_08110.
2) alpha-D-Glucose 6-phosphate <=> D-Fructose 6-phosphate. Reaction R13199 (ABCW42_09685, ABCW42_11895), as in step 9 of reaction sequence 1.
3) D-Fructose 6-phosphate => D-Fructose 1,6-bisphosphate. ATP + D-Fructose 6-phosphate <=> ADP + D-Fructose 1,6-bisphosphate (R00756, EC 2.7.1.11). Catalysed by ATP-dependent phosphofructokinase / diphosphate-dependent phosphofructokinase: ABCW42_03425, ABCW42_15730, ABCW42_19280.
4) D-Fructose 1,6-bisphosphate <=> Glycerone phosphate + D-Glyceraldehyde 3-phosphate (R01068, EC 4.1.2.13). Catalysed by fructose-bisphosphate aldolase, class II: fbaA (ABCW42_01640), ABCW42_06720, ABCW42_20290.
5) Glycerone phosphate <=> D-Glyceraldehyde 3-phosphate. D-Glyceraldehyde 3-phosphate <=> Glycerone phosphate (R01015, EC 5.3.1.1). Catalysed by triosephosphate isomerase (TIM): ABCW42_01310, tpiA (ABCW42_11925).
6) D-Glyceraldehyde 3-phosphate <=> 3-Phospho-D-glyceroyl phosphate. D-Glyceraldehyde 3-phosphate + Orthophosphate + NAD+ <=> 3-Phospho-D-glyceroyl phosphate + NADH + H+ (R01061, EC 1.2.1.12). Catalysed by glyceraldehyde 3-phosphate dehydrogenase (phosphorylating): gap (ABCW42_11935), ABCW42_12835, ABCW42_19300.
7) 3-Phospho-D-glyceroyl phosphate <=> 3-Phospho-D-glycerate. ATP + 3-Phospho-D-glycerate <=> ADP + 3-Phospho-D-glyceroyl phosphate (R01512, EC 2.7.2.3). Catalysed by phosphoglycerate kinase: ABCW42_11930.
8) 3-Phospho-D-glycerate <=> 2-Phospho-D-glycerate. 2-Phospho-D-glycerate <=> 3-Phospho-D-glycerate (R01518, EC 5.4.2.11). Catalysed by 2,3-bisphosphoglycerate-dependent phosphoglycerate mutase: ABCW42_02970.
9) 2-Phospho-D-glycerate <=> Phosphoenolpyruvate. 2-Phospho-D-glycerate <=> Phosphoenolpyruvate + H2O (R00658, EC 4.2.1.11). Catalysed by enolase 1/2/3: eno (ABCW42_05950).
10) Phosphoenolpyruvate => Pyruvate. ATP + Pyruvate <=> ADP + Phosphoenolpyruvate (R00200, EC 2.7.1.40). Catalysed by pyruvate kinase: pyk (ABCW42_08650).

Reaction sequence 3
1) Acetyl-CoA + Oxaloacetate <=> Citrate. Citrate + CoA <=> Acetyl-CoA + H2O + Oxaloacetate (R00351, EC 2.3.3.1, 2.3.3.5). Catalysed by citrate synthase: ABCW42_14685; 2-methylcitrate synthase: ABCW42_07670, ABCW42_21705.
2) Citrate => Isocitrate. Citrate <=> cis-Aconitate + H2O (R01325, EC 4.2.1.3). Catalysed by aconitate hydratase A / 2-methylisocitrate dehydratase: ABCW42_08360. Then: Isocitrate <=> cis-Aconitate + H2O (R01900, EC 4.2.1.3). Catalysed by aconitate hydratase A / 2-methylisocitrate dehydratase: ABCW42_08360. Alternatively: Citrate <=> Isocitrate (R01324, EC 4.2.1.3). Catalysed by aconitate hydratase A / 2-methylisocitrate dehydratase: ABCW42_08360.
3) Isocitrate => 2-Oxoglutarate. Isocitrate + NADP+ <=> Oxalosuccinate + NADPH + H+ (R01899, EC 1.1.1.42). Catalysed by isocitrate dehydrogenase: ABCW42_05655. Then: Oxalosuccinate <=> 2-Oxoglutarate + CO2 (R00268, EC 1.1.1.42). Catalysed by isocitrate dehydrogenase: ABCW42_05655. Alternatively: Isocitrate + NADP+ <=> 2-Oxoglutarate + CO2 + NADPH + H+ (R00267, EC 1.1.1.42). Catalysed by isocitrate dehydrogenase: ABCW42_05655.
4) 2-Oxoglutarate + Enzyme N6-(lipoyl)lysine => [Dihydrolipoyllysine-residue succinyltransferase] S-succinyldihydrolipoyllysine. 2-Oxoglutarate + Thiamin diphosphate <=> 3-Carboxy-1-hydroxypropyl-ThPP + CO2 (R00621, EC 1.2.4.2). Catalysed by multifunctional 2-oxoglutarate metabolism enzyme: ABCW42_08770, ABCW42_13835. Then: 3-Carboxy-1-hydroxypropyl-ThPP + Enzyme N6-(lipoyl)lysine <=> [Dihydrolipoyllysine-residue succinyltransferase] S-succinyldihydrolipoyllysine + Thiamin diphosphate (R03316, EC 1.2.4.2). Catalysed by multifunctional 2-oxoglutarate metabolism enzyme: ABCW42_08770, ABCW42_13835. Alternatively: 2-Oxoglutarate + Enzyme N6-(lipoyl)lysine <=> [Dihydrolipoyllysine-residue succinyltransferase] S-succinyldihydrolipoyllysine + CO2 (R01700, EC 1.2.4.2). Catalysed by multifunctional 2-oxoglutarate metabolism enzyme: ABCW42_08770, ABCW42_13835.
5) [Dihydrolipoyllysine-residue succinyltransferase] S-succinyldihydrolipoyllysine => Succinyl-CoA + Enzyme N6-(dihydrolipoyl)lysine. Succinyl-CoA + Enzyme N6-(dihydrolipoyl)lysine <=> CoA + [Dihydrolipoyllysine-residue succinyltransferase] S-succinyldihydrolipoyllysine (R02570, EC 2.3.1.61). Catalysed by multifunctional 2-oxoglutarate metabolism enzyme: ABCW42_08770, ABCW42_13835.
6) Enzyme N6-(dihydrolipoyl)lysine => Enzyme N6-(lipoyl)lysine. Enzyme N6-(dihydrolipoyl)lysine + NAD+ <=> Enzyme N6-(lipoyl)lysine + NADH + H+ (R07618, EC 1.8.1.4). Catalysed by dihydrolipoyl dehydrogenase: lpdA (ABCW42_08200).
7) Succinyl-CoA <=> Succinate. ATP + Succinate + CoA <=> ADP + Orthophosphate + Succinyl-CoA (R00405, EC 6.2.1.5). Catalysed by succinyl-CoA synthetase alpha subunit: sucD (ABCW42_04705); succinyl-CoA synthetase beta subunit: sucC (ABCW42_04700).
8) Succinate <=> Fumarate. Quinone + Succinate <=> Hydroquinone + Fumarate (R02164, EC 1.3.5.1). Catalysed by succinate dehydrogenase flavoprotein subunit: sdhA (ABCW42_05860); succinate dehydrogenase iron-sulfur subunit: ABCW42_05855; succinate dehydrogenase cytochrome b subunit: sdhC (ABCW42_05870); succinate dehydrogenase membrane anchor subunit: ABCW42_05865.
9) Fumarate <=> (S)-Malate. (S)-Malate <=> Fumarate + H2O (R01082, EC 4.2.1.2). Catalysed by fumarate hydratase, class II: ABCW42_06110.
10) (S)-Malate => Oxaloacetate. (S)-Malate + Quinone <=> Oxaloacetate + Hydroquinone (R00361, EC 1.1.5.4). Catalysed by malate dehydrogenase (quinone): ABCW42_13335.

Reaction sequence 4 (genes listed for only part of it)
1) Oxaloacetate + Propanoyl-CoA <=> 2-Methylcitrate. 2-Methylcitrate + CoA <=> Propanoyl-CoA + Oxaloacetate + H2O (R00931, EC 2.3.3.5). Catalysed by 2-methylcitrate synthase: ABCW42_07670, ABCW42_21705.
2) 2-Methylcitrate => 2-Methyl-trans-aconitate. Reaction R11263. No gene is listed for this step.
3) 2-Methyl-trans-aconitate => (Z)-But-2-ene-1,2,3-tricarboxylate. Reaction R11264. No gene is listed for this step.
- Alternative to steps 2-3: 2-Methylcitrate => (Z)-But-2-ene-1,2,3-tricarboxylate. 2-Methylcitrate <=> (Z)-But-2-ene-1,2,3-tricarboxylate + H2O (R04424, EC 4.2.1.79). Catalysed by 2-methylcitrate dehydratase: ABCW42_07680, ABCW42_21695.
4) (Z)-But-2-ene-1,2,3-tricarboxylate <=> (2S,3R)-3-Hydroxybutane-1,2,3-tricarboxylate. (2S,3R)-3-Hydroxybutane-1,2,3-tricarboxylate <=> (Z)-But-2-ene-1,2,3-tricarboxylate + H2O (R04425, EC 4.2.1.99). Catalysed by aconitate hydratase A / 2-methylisocitrate dehydratase: ABCW42_08360.
5) (2S,3R)-3-Hydroxybutane-1,2,3-tricarboxylate <=> Succinate. (2S,3R)-3-Hydroxybutane-1,2,3-tricarboxylate <=> Pyruvate + Succinate (R00409, EC 4.1.3.30). Catalysed by isocitrate/methylisocitrate lyase: aceA (ABCW42_02145); methylisocitrate lyase: prpB (ABCW42_07675), prpB (ABCW42_21700).
6) Succinate <=> Fumarate. Reaction R02164 (sdhA, ABCW42_05855, sdhC, ABCW42_05865), as in step 8 of reaction sequence 3.
7) Fumarate <=> (S)-Malate. Reaction R01082 (ABCW42_06110), as in step 9 of reaction sequence 3.
8) (S)-Malate => Oxaloacetate. Reaction R00361 (ABCW42_13335), as in step 10 of reaction sequence 3.

Reaction sequence 5
1) D-Ribulose 5-phosphate + Formaldehyde <=> D-arabino-Hex-3-ulose 6-phosphate (R05338, EC 4.1.2.43). Catalysed by 3-hexulose-6-phosphate synthase: hxlA (ABCW42_11440), hxlA (ABCW42_19370).
2) D-arabino-Hex-3-ulose 6-phosphate <=> D-Fructose 6-phosphate (R05339, EC 5.3.1.27). Catalysed by 6-phospho-3-hexuloisomerase: hxlB (ABCW42_11445), hxlB (ABCW42_19375).
3) D-Fructose 6-phosphate => D-Fructose 1,6-bisphosphate. Reaction R00756 (ABCW42_03425, ABCW42_15730, ABCW42_19280), as in step 3 of reaction sequence 2.
4) D-Fructose 1,6-bisphosphate <=> D-Glyceraldehyde 3-phosphate. Reaction R01068 (fbaA, ABCW42_06720, ABCW42_20290), as in step 4 of reaction sequence 2.

Reaction sequence 6
1) Glycine + Lipoylprotein <=> [Protein]-S8-aminomethyldihydrolipoyllysine + CO2 (R03425, EC 1.4.4.2). Catalysed by glycine cleavage system P protein (glycine dehydrogenase): gcvP (ABCW42_04430).
2) [Protein]-S8-aminomethyldihydrolipoyllysine + Tetrahydrofolate <=> Dihydrolipoylprotein + 5,10-Methylenetetrahydrofolate + Ammonia (R04125, EC 2.1.2.10). Catalysed by glycine cleavage system T protein (aminomethyltransferase): gcvT (ABCW42_04435).
3) Dihydrolipoylprotein => Lipoylprotein. Dihydrolipoylprotein + NAD+ <=> Lipoylprotein + NADH + H+ (R03815, EC 1.8.1.4). Catalysed by dihydrolipoyl dehydrogenase: lpdA.
4) From the substrate of step 2: Glycine + Tetrahydrofolate => Ammonia + 5,10-Methylenetetrahydrofolate. Glycine + Tetrahydrofolate + NAD+ <=> 5,10-Methylenetetrahydrofolate + Ammonia + CO2 + NADH + H+ (R01221, EC 1.4.1.27). Catalysed by glycine cleavage system P protein (glycine dehydrogenase): gcvP; dihydrolipoyl dehydrogenase: lpdA; glycine cleavage system T protein (aminomethyltransferase): gcvT; glycine cleavage system H protein: gcvH (ABCW42_04440), gcvH (ABCW42_07870).

Reaction sequence 7
1) 3-Phospho-D-glycerate => 3-Phosphonooxypyruvate. 3-Phospho-D-glycerate + NAD+ <=> 3-Phosphonooxypyruvate + NADH + H+ (R01513, EC 1.1.1.95). Catalysed by D-3-phosphoglycerate dehydrogenase / 2-oxoglutarate reductase: ABCW42_03505, serA (ABCW42_13275).
2) 3-Phosphonooxypyruvate => O-Phospho-L-serine. O-Phospho-L-serine + 2-Oxoglutarate <=> 3-Phosphonooxypyruvate + L-Glutamate (R04173, EC 2.6.1.52). Catalysed by phosphoserine aminotransferase: serC (ABCW42_04565).
3) O-Phospho-L-serine => L-Serine. O-Phospho-L-serine + H2O <=> L-Serine + Orthophosphate (R00582, EC 3.1.3.3). Catalysed by phosphoserine phosphatase: serB (ABCW42_11765).

Reaction sequence 8 (genes listed for only part of it)
1) CO2 + D-Ribulose 1,5-bisphosphate => 3-Phospho-D-glycerate. Reaction R00024. No gene is listed for this step.
2) 3-Phospho-D-glycerate <=> 3-Phospho-D-glyceroyl phosphate. Reaction R01512 (ABCW42_11930), as in step 7 of reaction sequence 2.
3) 3-Phospho-D-glyceroyl phosphate <=> D-Glyceraldehyde 3-phosphate. Reaction R01061 (gap, ABCW42_12835, ABCW42_19300), as in step 6 of reaction sequence 2.
4) D-Glyceraldehyde 3-phosphate <=> Glycerone phosphate. Reaction R01015 (ABCW42_01310, tpiA), as in step 5 of reaction sequence 2.
5) D-Glyceraldehyde 3-phosphate + Glycerone phosphate <=> D-Fructose 1,6-bisphosphate. Reaction R01068 (fbaA, ABCW42_06720, ABCW42_20290), as in step 4 of reaction sequence 2.
6) D-Fructose 1,6-bisphosphate => D-Fructose 6-phosphate. D-Fructose 1,6-bisphosphate + H2O <=> D-Fructose 6-phosphate + Orthophosphate (R00762, EC 3.1.3.11). Catalysed by fructose-1,6-bisphosphatase II: glpX (ABCW42_06125).
7) D-Fructose 6-phosphate + D-Glyceraldehyde 3-phosphate <=> D-Erythrose 4-phosphate + D-Xylulose 5-phosphate. Reaction R01067 (ABCW42_10170, tkt, ABCW42_17545, ABCW42_17550), as in step 8 of reaction sequence 1.
8) D-Erythrose 4-phosphate + Glycerone phosphate => Sedoheptulose 1,7-bisphosphate. Sedoheptulose 1,7-bisphosphate <=> Glycerone phosphate + D-Erythrose 4-phosphate (R01829, EC 4.1.2.13). Catalysed by fructose-bisphosphate aldolase, class II: fbaA, ABCW42_06720, ABCW42_20290.
9) From the product of step 7: D-Erythrose 4-phosphate + D-Fructose 6-phosphate <=> Sedoheptulose 7-phosphate + D-Glyceraldehyde 3-phosphate. Reaction R08575 (tal), as in step 7 of reaction sequence 1.
10) From the product of step 8: Sedoheptulose 1,7-bisphosphate => Sedoheptulose 7-phosphate. Reaction R01845. No gene is listed for this step.
11) Sedoheptulose 7-phosphate + D-Glyceraldehyde 3-phosphate <=> D-Ribose 5-phosphate + D-Xylulose 5-phosphate. Reaction R01641 (ABCW42_10170, tkt, ABCW42_17545, ABCW42_17550), as in step 6 of reaction sequence 1.
12) D-Ribose 5-phosphate <=> D-Ribulose 5-phosphate. Reaction R01056 (ABCW42_01315, ABCW42_12715, ABCW42_17575, ABCW42_19305), as in step 5 of reaction sequence 1.
13) From the product of step 11: D-Xylulose 5-phosphate <=> D-Ribulose 5-phosphate. Reaction R01529 (rpe), as in step 4 of reaction sequence 1.
14) D-Ribulose 5-phosphate => D-Ribulose 1,5-bisphosphate. Reaction R01523. No gene is listed for this step.

Reaction sequence 9 (genes listed for only part of it)
1) D-Ribulose 1,5-bisphosphate => 2-Phosphoglycolate + 3-Phospho-D-glycerate. Reaction R03140. No gene is listed for this step.
2) 2-Phosphoglycolate => Glycolate. Reaction R01334. No gene is listed for this step.
3) Glycolate + Oxygen => Glyoxylate + Hydrogen peroxide. Reaction R00475. No gene is listed for this step.
4) Hydrogen peroxide => Oxygen. 2 Hydrogen peroxide <=> Oxygen + 2 H2O (R00009, EC 1.11.1.6). Catalysed by catalase: ABCW42_16070.
5) From the product of step 3: Glyoxylate + L-Glutamate => 2-Oxoglutarate + Glycine. Glycine + 2-Oxoglutarate <=> Glyoxylate + L-Glutamate (R00372, EC 2.6.1.44). Catalysed by alanine-glyoxylate transaminase / serine-glyoxylate transaminase / serine-pyruvate transaminase: ABCW42_17875.
- Alternative to step 5: Glyoxylate => Glycine. L-Alanine + Glyoxylate <=> Pyruvate + Glycine (R00369, EC 2.6.1.44). Catalysed by alanine-glyoxylate transaminase / serine-glyoxylate transaminase / serine-pyruvate transaminase: ABCW42_17875.
6) Glycine => L-Serine. 5,10-Methylenetetrahydrofolate + Glycine + H2O <=> Tetrahydrofolate + L-Serine (R00945, EC 2.1.2.1). Catalysed by glycine hydroxymethyltransferase: glyA (ABCW42_04445), glyA (ABCW42_04930), glyA (ABCW42_05785).
7) L-Serine + Glyoxylate <=> Hydroxypyruvate + Glycine (R00588, EC 2.6.1.45). Catalysed by alanine-glyoxylate transaminase / serine-glyoxylate transaminase / serine-pyruvate transaminase: ABCW42_17875.
8) Hydroxypyruvate => D-Glycerate. Reaction R01388 or R01392. No gene is listed for this step.
9) D-Glycerate => 3-Phospho-D-glycerate. Reaction R01514. No gene is listed for this step.
10) From the product of step 7: Glycine => Ammonia. Reaction R01221 (gcvP, lpdA, gcvT, gcvH), as in step 4 of reaction sequence 6.

Reaction sequence 10 (genes listed for only part of it)
1) D-Gluconic acid => 2-Dehydro-3-deoxy-D-gluconate. Reaction R01538. No gene is listed for this step.
2) 2-Dehydro-3-deoxy-D-gluconate => 2-Dehydro-3-deoxy-6-phospho-D-gluconate. ATP + 2-Dehydro-3-deoxy-D-gluconate <=> ADP + 2-Dehydro-3-deoxy-6-phospho-D-gluconate (R01541, EC 2.7.1.45). Catalysed by 2-dehydro-3-deoxygluconokinase: ABCW42_10125.
3) 2-Dehydro-3-deoxy-6-phospho-D-gluconate <=> D-Glyceraldehyde 3-phosphate + Pyruvate (R05605, EC 4.1.2.14). Catalysed by 2-dehydro-3-deoxyphosphogluconate aldolase / (4S)-4-hydroxy-2-oxoglutarate aldolase: ABCW42_10130.
4) D-Glyceraldehyde 3-phosphate <=> 3-Phospho-D-glyceroyl phosphate. Reaction R01061 (gap, ABCW42_12835, ABCW42_19300), as in step 6 of reaction sequence 2.
5) 3-Phospho-D-glyceroyl phosphate <=> 3-Phospho-D-glycerate. Reaction R01512 (ABCW42_11930), as in step 7 of reaction sequence 2.

Further reactions
- Acetyl-CoA => Malonyl-CoA. ATP + Acetyl-CoA + HCO3- <=> ADP + Orthophosphate + Malonyl-CoA (R00742, EC 6.4.1.2). Catalysed by acetyl-CoA/propionyl-CoA/long-chain acyl-CoA carboxylase, biotin carboxylase, biotin carboxyl carrier protein: ABCW42_06505.
- Propanoyl-CoA => (S)-Methylmalonyl-CoA. ATP + Propanoyl-CoA + HCO3- <=> ADP + Orthophosphate + (S)-Methylmalonyl-CoA (R01859, EC 6.4.1.3). Catalysed by acetyl-CoA/propionyl-CoA/long-chain acyl-CoA carboxylase, biotin carboxylase, biotin carboxyl carrier protein: ABCW42_06505; propionyl-CoA/long-chain acyl-CoA carboxylase carboxyl transferase subunit: ABCW42_06545; acyl-CoA carboxylase epsilon subunit: ABCW42_06540.
- Crotonoyl-CoA <=> (S)-3-Hydroxybutanoyl-CoA. (S)-3-Hydroxybutanoyl-CoA <=> Crotonoyl-CoA + H2O (R03026, EC 4.2.1.150). Catalysed by short-chain-enoyl-CoA hydratase: ABCW42_21635.
- Acetoacetyl-CoA <=> Acetyl-CoA. 2 Acetyl-CoA <=> CoA + Acetoacetyl-CoA (R00238, EC 2.3.1.9). Catalysed by acetyl-CoA C-acetyltransferase: ABCW42_01495, ABCW42_06020, ABCW42_11675, ABCW42_11825, ABCW42_15635.
- Pyruvate => Phosphoenolpyruvate. ATP + Pyruvate + H2O <=> AMP + Phosphoenolpyruvate + Orthophosphate (R00199, EC 2.7.9.2). Catalysed by pyruvate, water dikinase: ppsA (ABCW42_21725).
- Phosphoenolpyruvate => Oxaloacetate. Orthophosphate + Oxaloacetate <=> H2O + Phosphoenolpyruvate + CO2 (R00345, EC 4.1.1.31). Catalysed by phosphoenolpyruvate carboxylase: ppc (ABCW42_02235).
- Pyruvate => Oxaloacetate. ATP + Pyruvate + HCO3- <=> ADP + Orthophosphate + Oxaloacetate (R00344, EC 6.4.1.1). Catalysed by pyruvate carboxylase: ABCW42_07900.
- (S)-Malate <=> Pyruvate. (S)-Malate + NAD+ <=> Pyruvate + CO2 + NADH + H+ (R00214, EC 1.1.1.38). Catalysed by malate dehydrogenase (oxaloacetate-decarboxylating): ABCW42_17400, ABCW42_19195.
- Acetate <=> Acetyl phosphate. ATP + Acetate <=> ADP + Acetyl phosphate (R00315, EC 2.7.2.1). Catalysed by acetate kinase: ABCW42_09095.
- Acetate => Acetyl-CoA. ATP + Acetate + CoA <=> AMP + Diphosphate + Acetyl-CoA (R00235, EC 6.2.1.1). Catalysed by acetyl-CoA synthetase: ABCW42_01565, acs (ABCW42_08510), acs (ABCW42_17165).
- Formate + Tetrahydrofolate => 10-Formyltetrahydrofolate. Tetrahydrofolate + Formate + ATP <=> ADP + Orthophosphate + 10-Formyltetrahydrofolate (R00943, EC 6.3.4.3). Catalysed by formate--tetrahydrofolate ligase: ABCW42_15235.
- 10-Formyltetrahydrofolate => 5,10-Methenyltetrahydrofolate. 5,10-Methenyltetrahydrofolate + H2O <=> 10-Formyltetrahydrofolate + H+ (R01655, EC 3.5.4.9). Catalysed by methylenetetrahydrofolate dehydrogenase (NADP+) / methenyltetrahydrofolate cyclohydrolase: ABCW42_04885, ABCW42_05790; methenyltetrahydrofolate cyclohydrolase: ABCW42_04890.
- 5,10-Methenyltetrahydrofolate => 5,10-Methylenetetrahydrofolate. 5,10-Methylenetetrahydrofolate + NADP+ <=> 5,10-Methenyltetrahydrofolate + NADPH (R01220, EC 1.5.1.5). Catalysed by methylenetetrahydrofolate dehydrogenase (NADP+) / methenyltetrahydrofolate cyclohydrolase: ABCW42_04885, ABCW42_05790.
- 5,10-Methylenetetrahydrofolate => 5-Methyltetrahydrofolate. 5-Methyltetrahydrofolate + NAD+ <=> 5,10-Methylenetetrahydrofolate + NADH + H+ (R07168, EC 1.5.1.54). Catalysed by methylenetetrahydrofolate reductase (NADH): ABCW42_12350, ABCW42_18145.
- Propanoyl-CoA => Propenoyl-CoA. Propanoyl-CoA + Oxygen <=> Propenoyl-CoA + Hydrogen peroxide (R12356, EC 1.3.3.6). Catalysed by acyl-CoA oxidase: ABCW42_11685.
- 3-Oxopropanoate => Acetyl-CoA. 3-Oxopropanoate + CoA + NAD+ <=> Acetyl-CoA + CO2 + NADH + H+ (R00705, EC 1.2.1.18, 1.2.1.27). Catalysed by malonate-semialdehyde dehydrogenase (acetylating) / methylmalonate-semialdehyde dehydrogenase: ABCW42_01540, ABCW42_04730, ABCW42_19400, ABCW42_21640.
- 3-Oxopropanoate => Acetyl-CoA. 3-Oxopropanoate + CoA + NADP+ <=> Acetyl-CoA + CO2 + NADPH + H+ (R00706, EC 1.2.1.18). Catalysed by malonate-semialdehyde dehydrogenase (acetylating) / methylmalonate-semialdehyde dehydrogenase: ABCW42_01540, ABCW42_04730, ABCW42_19400, ABCW42_21640.
- L-Serine => O-Acetyl-L-serine. L-Serine + Acetyl-CoA <=> O-Acetyl-L-serine + CoA (R00586, EC 2.3.1.30). Catalysed by serine O-acetyltransferase: epsC (ABCW42_12870).
- D-Ribose 5-phosphate <=> 5-Phospho-alpha-D-ribose 1-diphosphate. ATP + D-Ribose 5-phosphate <=> AMP + 5-Phospho-alpha-D-ribose 1-diphosphate (R01049, EC 2.7.6.1). Catalysed by ribose-phosphate pyrophosphokinase: ABCW42_06285.
- Isocitrate => Glyoxylate. Isocitrate <=> Succinate + Glyoxylate (R00479, EC 4.1.3.1). Catalysed by isocitrate/methylisocitrate lyase: aceA.
- Pyruvate => Acetyl-CoA. Pyruvate + CoA + NAD+ <=> Acetyl-CoA + CO2 + NADH + H+ (R00209, EC 1.2.1.104). Catalysed by pyruvate dehydrogenase E1 component: aceE (ABCW42_12940), aceE (ABCW42_17330); dihydrolipoyl dehydrogenase: lpdA; pyruvate dehydrogenase E2 component (dihydrolipoyllysine-residue acetyltransferase): sucB (ABCW42_08195).
- Butanoyl-CoA => Crotonoyl-CoA. Butanoyl-CoA + FAD <=> FADH2 + Crotonoyl-CoA (R01175, EC 1.3.3.6). Catalysed by acyl-CoA oxidase: ABCW42_11685.
- (S)-3-Hydroxybutanoyl-CoA <=> Acetoacetyl-CoA. (S)-3-Hydroxybutanoyl-CoA + NADP+ <=> Acetoacetyl-CoA + NADPH + H+ (R01976, EC 1.1.1.157). Catalysed by 3-hydroxybutyryl-CoA dehydrogenase: ABCW42_16870.
- 2-Oxoglutarate => Succinyl-CoA. 2-Oxoglutarate + CoA + NAD+ <=> Succinyl-CoA + CO2 + NADH + H+ (R08549, EC 1.2.1.105). Catalysed by dihydrolipoyl dehydrogenase: lpdA; multifunctional 2-oxoglutarate metabolism enzyme: ABCW42_08770, ABCW42_13835.
- alpha-D-Glucose 6-phosphate <=> beta-D-Fructose 6-phosphate (R02740, EC 5.3.1.9). Catalysed by glucose-6-phosphate isomerase: ABCW42_09685, ABCW42_11895.
- L-Serine => Ammonia + Pyruvate. L-Serine <=> Pyruvate + Ammonia (R00220, EC 4.3.1.17, 4.3.1.19). Catalysed by L-serine dehydratase: ABCW42_04450, ABCW42_04955; threonine dehydratase: ilvA (ABCW42_06045), ABCW42_17455.
- Formate => CO2. Formate + NAD+ <=> H+ + CO2 + NADH (R00519, EC 1.17.1.9). Catalysed by formate dehydrogenase major subunit: fdh (ABCW42_09610); formate dehydrogenase iron-sulfur subunit: ABCW42_09615.
- Dimethylamine => Methylamine. Dimethylamine + H2O + Electron-transferring flavoprotein <=> Methylamine + Formaldehyde + Reduced electron-transferring flavoprotein (R01588, EC 1.5.8.1). Catalysed by dimethylamine/trimethylamine dehydrogenase: ABCW42_21685.
- Trimethylamine => Dimethylamine. Trimethylamine + H2O + Electron-transferring flavoprotein <=> Dimethylamine + Formaldehyde + Reduced electron-transferring flavoprotein (R02511, EC 1.5.8.2). Catalysed by dimethylamine/trimethylamine dehydrogenase: ABCW42_21685.
- D-Gluconic acid => 6-Phospho-D-gluconate. ATP + D-Gluconic acid <=> ADP + 6-Phospho-D-gluconate (R01737, EC 2.7.1.12). Catalysed by gluconokinase: ABCW42_14290.
- Formaldehyde => Formate. Formaldehyde + NAD+ + H2O <=> Formate + NADH + H+ (R00604, EC 1.2.1.46). Catalysed by glutathione-independent formaldehyde dehydrogenase: ABCW42_03705.

This pathway is Carbon metabolism - Arthrobacter sp. NyZ413.
KEGG pathway artn01200
Class: Pathway map

Modules complete in this genome
- Serine biosynthesis, glycerate-3P => serine (M00020)
- Cysteine biosynthesis, serine => cysteine (M00021)
- Formaldehyde assimilation, ribulose monophosphate pathway (M00345)
- Citrate cycle, first carbon oxidation, oxaloacetate => 2-oxoglutarate (M00010)
- Citrate cycle, second carbon oxidation, 2-oxoglutarate => oxaloacetate (M00011)
- Glycolysis, core module involving three-carbon compounds (M00002)
- Pentose phosphate pathway (Pentose phosphate cycle) (M00004)
- PRPP biosynthesis, ribose-5P => PRPP (M00005)
- Pentose phosphate pathway, oxidative phase, glucose-6P => ribulose-5P (M00006)
- Glycolysis (Embden-Meyerhof pathway), glucose => pyruvate (M00001)
- Pentose phosphate pathway, non-oxidative phase, fructose-6P => ribose-5P (M00007)
- Citrate cycle (TCA cycle, Krebs cycle) (M00009)
- Glycine cleavage system (M00621)
- Pyruvate oxidation, pyruvate => acetyl-CoA (M00307)
- Methylcitrate cycle (M00982)
